Glycerolipid metabolism in Cystobacter fuscus
Subsystem of Cystobacter fuscus strain DSM 52655 (danielriosgarza/state_of_the_art_gapfilling), a genome-scale metabolic model of Cystobacter fuscus. It holds 4 reactions and 25 genes.
The model file names no subsystems; reactions are grouped by the subsystem or pathway that their identifiers have in BiGG, VMH, KEGG or MetaCyc, so a group may be only a fragment of its pathway.

- ATP + Glycerol ⇌ ADP + H+ + Glycerol-3-phosphate in the cytosol. ATP:glycerol 3-phosphotransferase (EC 2.7.1.30), encoded by 43_._3_._peg_._9974.
- NAD + Glycerol ⇌ NADH + H+ + D-Glyceraldehyde in the cytosol. Glycerol:NAD+ oxidoreductase (EC 1.1.1.-, 1.1.1.1, 1.1.1.21), encoded by 43_._3_._peg_._5062 or 43_._3_._peg_._5583 or 43_._3_._peg_._7987 or 43_._3_._peg_._7834 or 43_._3_._peg_._3854 or 43_._3_._peg_._9770 or 43_._3_._peg_._7685 or 43_._3_._peg_._3089 or 43_._3_._peg_._9948 or 43_._3_._peg_._6325 or 43_._3_._peg_._8368 or 43_._3_._peg_._5123 or 43_._3_._peg_._5066 or 43_._3_._peg_._5671 or 43_._3_._peg_._6277.
- H2O + NAD + D-Glyceraldehyde → NADH + 2 H+ + Glycerate in the cytosol. D-Glyceraldehyde:NAD+ oxidoreductase (EC 1.2.1.3), encoded by 43_._3_._peg_._3533 or 43_._3_._peg_._919 or 43_._3_._peg_._6208 or 43_._3_._peg_._5924 or 43_._3_._peg_._6558 or 43_._3_._peg_._10230 or 43_._3_._peg_._6324 or 43_._3_._peg_._3423.
- ATP + Glycerone ⇌ ADP + H+ + Glycerone-phosphate in the cytosol. ATP:glycerone phosphotransferase (EC 2.7.1.29), encoded by 43_._3_._peg_._3826.

Genes: 43_._3_._peg_._9974, 43_._3_._peg_._5062, 43_._3_._peg_._5583, 43_._3_._peg_._7987, 43_._3_._peg_._7834, 43_._3_._peg_._3854, 43_._3_._peg_._9770, 43_._3_._peg_._7685, 43_._3_._peg_._3089, 43_._3_._peg_._9948, 43_._3_._peg_._6325, 43_._3_._peg_._8368, 43_._3_._peg_._5123, 43_._3_._peg_._5066, 43_._3_._peg_._5671, 43_._3_._peg_._6277, 43_._3_._peg_._3826, 43_._3_._peg_._3533, 43_._3_._peg_._919, 43_._3_._peg_._6208, 43_._3_._peg_._5924, 43_._3_._peg_._6558, 43_._3_._peg_._10230, 43_._3_._peg_._6324, 43_._3_._peg_._3423